# Glycerolipid metabolism - Chlamydia abortus S26/3
KEGG pathway cab00561
Organism: Chlamydia abortus S26/3 (Prokaryotes > Bacteria > Chlamydiota > Chlamydia)
Genes are placed on KEGG's reference pathway by orthology. The organism may not use every step.
Class: Metabolism > Lipid metabolism

Triacylglycerol biosynthesis (module M00089, partly present):
Step 1: sn-Glycerol 3-phosphate => 1-Acyl-sn-glycerol 3-phosphate. sn-Glycerol 3-phosphate + Acyl-CoA <=> 1-Acyl-sn-glycerol 3-phosphate + CoA (R00851, EC 2.3.1.15). Catalysed by glycerol-3-phosphate O-acyltransferase: CAB781.
Step 2: 1-Acyl-sn-glycerol 3-phosphate => Phosphatidate. Phosphatidate + CoA <=> 1-Acyl-sn-glycerol 3-phosphate + Acyl-CoA (R02241, EC 2.3.1.51). Catalysed by 1-acyl-sn-glycerol-3-phosphate acyltransferase: CAB170, CAB813.
Step 3: Phosphatidate => 1,2-Diacyl-sn-glycerol. Reaction R02239. No gene is listed for this step.
Step 4: 1,2-Diacyl-sn-glycerol => Triacylglycerol. Reaction R02251. No gene is listed for this step.

Further reactions:
  Acyl-[acyl-carrier protein] => Acyl phosphate. Acyl-[acyl-carrier protein] + Orthophosphate <=> Acyl phosphate + Acyl-carrier protein (R12240, EC 2.3.1.274). Catalysed by phosphate acyltransferase: CAB777.
